One subsystem of Generic genome-scale metabolic model of Homo sapiens (QuantitativeBiology/ai-hackathon-humangem), a genome-scale metabolic model of Homo sapiens: 60 reactions and 57 genes.

1. ATP:(R)-glycerate 3-phosphotransferase, EC 2.7.1.31
   ATP + glycerate -> 3-phospho-D-glycerate + ADP + H+  (cytosol)
   Genes: GLYCTK
   Evidence: PMID 16753811, 216417, 2537226, 6252205
   Rhea 23517, 23516; KEGG R01514; MetaNetX MNXR100328

2. 3-Phospho-D-glycerate:NAD+ 2-oxidoreductase, EC 1.1.1.95
   3-phospho-D-glycerate + NAD+ <-> 3-phosphonooxypyruvate + H+ + NADH  (cytosol)
   Genes: PHGDH or UBAC2
   Evidence: PMID 14645240
   Rhea 12641; KEGG R01513; MetaNetX MNXR102527

3. 3-Phosphoserine:2-oxoglutarate aminotransferase, EC 2.6.1.52
   3-phosphonooxypyruvate + glutamate <-> 3-phosphoserine + AKG  (cytosol)
   Genes: PSAT1
   Evidence: PMID 12633500, 6089514
   Rhea 14329; KEGG R04173; MetaNetX MNXR162393

4. O-phospho-L-serine phosphohydrolase, EC 3.1.3.3
   3-phosphoserine + H2O -> Pi + serine  (cytosol)
   Genes: PSPH
   Evidence: PMID 4307821
   Rhea 21208; KEGG R00582; MetaNetX MNXR162386

5. 5,10-Methylenetetrahydrofolate:glycine hydroxymethyltransferase, EC 2.1.2.1
   serine + THF <-> 5,10-methylene-THF + glycine + H2O  (cytosol)
   Genes: SHMT1
   Evidence: PMID 10762066, 6821365, 8505317
   Rhea 15484, 15481; KEGG R00945; MetaNetX MNXR188117

6. S-Adenosyl-L-methionine:glycine N-methyltransferase, EC 2.1.1.20
   glycine + SAM -> H+ + SAH + sarcosine  (cytosol)
   Genes: GNMT
   Evidence: PMID 9597750
   Rhea 19938, 19937; KEGG R00367; MetaNetX MNXR198473

7. dimethylglycine dehydrogenase (formaldehyde), EC 1.5.8.4
   formaldehyde + H+ + NADPH + sarcosine <-> dimethylglycine + H2O + NADP+  (cytosol)
   Genes: PDPR or DMGDH
   Rhea 52856; KEGG R01565; MetaNetX MNXR158817

8. L-Arginine:glycine amidinotransferase, EC 2.1.4.1
   arginine + glycine <-> guanidinoacetate + ornithine  (cytosol)
   Genes: GATM
   Evidence: PMID 15465786, 9148748
   Rhea 13201; KEGG R00565; MetaNetX MNXR100312

9. Formation of Hexanoyl-Glycine, EC 2.3.1.13
   glycine + hexanoyl-CoA -> CoA + H+ + Hexanoyl-Glycine  (cytosol)
   Genes: GLYAT
   Evidence: PMID 500826, 8283379, 22133302, 8725270
   MetaNetX MNXR158162

10. Formation of Suberyl-Glycine, EC 2.3.1.13
   glycine + suberyl-CoA -> CoA + H+ + Suberyl-Glycine  (cytosol)
   Genes: GLYAT
   Evidence: PMID 2775902, 947635
   MetaNetX MNXR162790

11. L-serine ammonia-lyase, EC 4.3.1.17, 4.3.1.19
   serine -> H+ + NH3 + pyruvate  (cytosol)
   Genes: SDS or SDSL or SRR
   Evidence: PMID 4433562
   Rhea 19169; KEGG R00220; MetaNetX MNXR146410

12. L-Serine:pyruvate aminotransferase, EC 2.6.1.51
   pyruvate + serine -> alanine + hydroxypyruvate  (cytosol)
   Genes: AGXT
   Evidence: PMID 10347152, 6469715
   Rhea 22852; KEGG R00585; MetaNetX MNXR104504

13. aminoacylase (N-acetyl-L-alanine), EC 3.5.1.14
   H2O + N-acetyl-L-alanine <-> acetate + alanine  (cytosol)
   Genes: ACY1
   Evidence: PMID 9518469

14. gamma-glutamyltransferase (alanine), EC 2.3.2.2
   alanine + GSH <-> cys-gly + gamma-L-glutamyl-L-alanine  (cytosol)
   Genes: GGT5 or GGT1 or GGTLC2 or GGT7 or GGT6 or GGTLC3
   Evidence: PMID 7892271, 7892271, 7892271, 7892271, 7892271, 7892271, 7892271, 7892271, 7892271, 7892271
   MetaNetX MNXR103513

15. hydroxypyruvate aldose-ketose-isomerase, EC 5.3.1.22
   hydroxypyruvate -> 2-hydroxy-3-oxopropanoate  (cytosol)
   Genes: HYI
   Rhea 11953, 11952; KEGG R01394; MetaNetX MNXR100692

16. L-serine hydro-lyase, EC 4.3.1.17, 4.3.1.19
   serine -> dehydroalanine + H2O  (cytosol)
   Genes: SDS or SDSL or SRR
   Evidence: PMID 4433562
   Rhea 40663; KEGG R00590; MetaNetX MNXR104344

17. 2-aminoacrylate aminohydrolase, EC 4.3.1.17, 4.3.1.19
   dehydroalanine + H2O -> H+ + NH3 + pyruvate  (cytosol)
   Genes: SDS or SDSL or SRR
   Evidence: PMID 15618015, 4156834
   KEGG R08698; MetaNetX MNXR94778

18. ATP:(R)-glycerate 3-phosphotransferase, EC 2.7.1.31
   ATP + glycerate -> 3-phospho-D-glycerate + ADP + H+  (mitochondria)
   Genes: GLYCTK
   Evidence: PMID 16753811, 216417, 2537226, 6252205
   Rhea 23517, 23516; KEGG R01514; MetaNetX MNXR100328

19. glycine N-acyltransferase (isobutyrylglycine), EC 2.3.1.13
   CoA + H+ + isobutyrylglycine <-> glycine + isobutyryl-CoA  (mitochondria)
   Genes: GLYAT or GLYATL2
   Evidence: PMID 3707752
   MetaNetX MNXR103672

20. glycine N-acyltransferase (isovalerylglycine), EC 2.3.1.13
   CoA + H+ + isovalerylglycine <-> glycine + isovaleryl-CoA  (mitochondria)
   Genes: GLYAT or GLYATL2 or GLYATL1
   Evidence: PMID 3707752
   MetaNetX MNXR188784

21. glycine-N-acyltransferase (3-methylcrotonoylglycine), EC 2.3.1.13
   3-methylcrotonoylglycine + CoA + H+ <-> 3-methylcrotonyl-CoA + glycine  (mitochondria)
   Genes: GLYAT
   Evidence: PMID 657530, 11406611
   MetaNetX MNXR103609

22. 3-methylbutanoyl-CoA:electron-transfer flavoprotein 2,3-oxidoreductase, EC 1.3.8.4, 1.3.8.5
   3-methylcrotonyl-CoA + FADH2 <-> FAD + isovaleryl-CoA  (mitochondria)
   Genes: IVD or ACADSB
   Evidence: PMID 3597357, 9214289
   KEGG R04095; MetaNetX MNXR192634

23. glycine N-acyltransferase (2-methylbutyryl-CoA), EC 2.3.1.13
   2-methylbutyryl-CoA + glycine <-> 2-methylbutyrylglycine + CoA + H+  (mitochondria)
   Genes: GLYAT or GLYATL2 or GLYATL1
   Evidence: PMID 3707752
   MetaNetX MNXR103671

24. Acetyl-CoA:glycine C-acetyltransferase, EC 2.3.1.29
   CoA + L-2-amino-3-oxobutanoic acid <-> acetyl-CoA + glycine  (mitochondria)
   Genes: GCAT
   Rhea 20739, 20736; KEGG R00371; MetaNetX MNXR188139

25. amino-acid N-acetyltransferase (N-acetyl-L-alanine), EC 2.3.1.1
   CoA + H+ + N-acetyl-L-alanine <-> acetyl-CoA + alanine  (mitochondria)
   Evidence: PMID 12594532, 12459178
   MetaNetX MNXR103592

26. Acetylation of Glycine
   acetyl-CoA + glycine -> CoA + H+ + Acetyl-Glycine  (mitochondria)
   Evidence: PMID 24816252
   MetaNetX MNXR157843

27. Acetylation of Threonine
   acetyl-CoA + threonine -> CoA + H+ + Acetyl-Threonine  (mitochondria)
   Evidence: PMID 24816252

28. Acetylation of Homoserine
   acetyl-CoA + homoserine -> CoA + H+ + Acetylhomoserine  (mitochondria)
   Evidence: PMID 24816252
   MetaNetX MNXR204106

29. L-Alanine:glyoxylate aminotransferase, EC 2.6.1.44
   alanine + glyoxalate -> glycine + pyruvate  (mitochondria)
   Genes: AGXT2 or AGXT
   Rhea 24248; KEGG R00369; MetaNetX MNXR95618

30. 5-aminolevulinate synthase (2-amino-3-oxoadipate), EC 2.3.1.37
   2-amino-3-oxoadipate + CoA <-> glycine + succinyl-CoA  (mitochondria)
   Genes: ALAS1 or CPNE7
   Evidence: PMID 7592562
   MetaNetX MNXR189513

31. succinyl-CoA:glycine C-succinyltransferase (decarboxylating), EC 2.3.1.37
   glycine + H+ + succinyl-CoA -> 5-aminolevulinate + CO2 + CoA  (mitochondria)
   Genes: ALAS1 or ALAS2 or CPNE7
   Evidence: PMID 7592562
   Rhea 12922, 12921; KEGG R00830; MetaNetX MNXR190650

32. 5,10-Methylenetetrahydrofolate:glycine hydroxymethyltransferase, EC 2.1.2.1
   5,10-methylene-THF + glycine + H2O <-> serine + THF  (mitochondria)
   Genes: SHMT2
   Evidence: PMID 10762066, 6821365, 8505317
   Rhea 15484, 15481; KEGG R00945; MetaNetX MNXR188117

33. dihydrolipoyl dehydrogenase (S-aminomethyldihydrolipoamide), EC 1.8.1.4, 2.1.2.10
   THF + [protein]-N6-(S-aminomethyldihydrolipoyl)lysine -> [protein]-N6-(dihydrolipoyl)lysine + 5,10-methylene-THF + H+ + NH3  (mitochondria)
   Genes: GCSH and AMT
   Evidence: PMID 24798336
   Rhea 16945

34. dihydrolipoyl dehydrogenase ([protein]-N6-(lipoyl)lysine), EC 1.8.1.4, 2.1.2.10
   [protein]-N6-(lipoyl)lysine + glycine + H+ -> CO2 + [protein]-N6-(S-aminomethyldihydrolipoyl)lysine  (mitochondria)
   Genes: GCSH and GLDC
   Evidence: PMID 24798336
   Rhea 24304

35. Formation of Propionyl-Glycine, EC 2.3.1.13
   glycine + propanoyl-CoA <-> CoA + H+ + Propionyl-Glycine  (mitochondria)
   Genes: GLYAT
   MetaNetX MNXR162298
   Note: https://www.springer.com/gp/book/9789400957800

36. Formation of Tiglylglycine, EC 2.3.1.13
   glycine + tiglyl-CoA <-> CoA + H+ + Tiglyl Glycine  (mitochondria)
   Genes: GLYAT
   MetaNetX MNXR162998
   Note: https://www.springer.com/gp/book/9789400957800

37. short-chain 2-methylacyl-CoA dehydrogenase (methacrylyl-CoA), EC 1.3.8.5, 1.3.8.1
   FADH2 + methacrylyl-CoA <-> FAD + isobutyryl-CoA  (mitochondria)
   Genes: ACAD8 or ACADS or ACADSB
   Evidence: PMID 12855692, 6401712, 6874697, 3597357
   MetaNetX MNXR152832

38. (S)-2-methylbutanoyl-CoA:acceptor 2,3-oxidoreductase, EC 1.3.8.5, 1.3.8.1
   2-methylbutyryl-CoA + FAD <-> FADH2 + tiglyl-CoA  (mitochondria)
   Genes: ACAD8 or ACADS or ACADSB
   Evidence: PMID 6401712
   KEGG R03172; MetaNetX MNXR108000

39. sarcosine:oxygen oxidoreductase (demethylating), EC 1.5.3.1, 1.5.8.3
   FAD + H2O + sarcosine -> FADH2 + formaldehyde + glycine  (peroxisome)
   Genes: SARDH or PIPOX
   Rhea 13314, 13313; KEGG R00610

40. glycine:oxygen oxidoreductase (deaminating), EC 1.4.3.3
   FAD + glycine + H2O -> FADH2 + glyoxalate + H+ + NH3  (peroxisome)
   Genes: DAO
   Rhea 11532; KEGG R00366; MetaNetX MNXR100352

41. L-Alanine:glyoxylate aminotransferase, EC 2.6.1.44
   alanine + glyoxalate -> glycine + pyruvate  (peroxisome)
   Genes: AGXT
   Rhea 24248; KEGG R00369; MetaNetX MNXR95618

42. L-Serine:pyruvate aminotransferase, EC 2.6.1.51
   pyruvate + serine -> alanine + hydroxypyruvate  (peroxisome)
   Genes: AGXT
   Rhea 22852; KEGG R00585; MetaNetX MNXR104504

43. aminoacetone:oxygen oxidoreductase(deaminating), EC 1.4.3.21
   aminoacetone + H2O + O2 -> H+ + H2O2 + methylglyoxal + NH3  (cytosol)
   Genes: AOC3
   Rhea 28186; KEGG R02529; MetaNetX MNXR95149

44. (R)-Lactaldehyde:NAD+ oxidoreductase, EC 1.1.1.79, 1.1.1.81
   H+ + methylglyoxal + NADH -> D-lactaldehyde + NAD+  (cytosol)
   Rhea 24528; KEGG R02527; MetaNetX MNXR101008

45. L-2-amino-3-oxobutanoic acid decarboxylation
   H+ + L-2-amino-3-oxobutanoic acid -> aminoacetone + CO2  (mitochondria)
   Rhea 25653; KEGG R03758; MetaNetX MNXR95851

46. creatine kinase (creatine), EC 2.7.3.2
   ATP + creatine <-> ADP + creatine-phosphate + H+  (cytosol)
   Genes: CKM or CKMT2 or CKB or CKMT1A or CKMT1B
   Rhea 17157; KEGG R01881; MetaNetX MNXR96757

47. Trimethylaminoacetate:L-homosysteine S-methyltransferase, EC 2.1.1.5
   betaine + homocysteine -> dimethylglycine + methionine  (cytosol)
   Genes: BHMT2 or BHMT
   Rhea 22336; KEGG R02821; MetaNetX MNXR96250

48. Dihydrolipoamide:NAD+ oxidoreductase, EC 1.8.1.4, 2.1.2.10
   H+ + lipoamide + NADH <-> dihydrolipoamide + NAD+  (mitochondria)
   Genes: DLD
   Evidence: PMID 2643922
   Rhea 33059; KEGG R01698; MetaNetX MNXR100066

49. dimethylglycine dehydrogenase (dimethylglycine), EC 1.5.8.4
   dimethylglycine + FAD + H2O -> FADH2 + formaldehyde + sarcosine  (mitochondria)
   Genes: DMGDH
   MetaNetX MNXR153375

50. choline dehydrogenase (choline), EC 1.1.99.1
   choline + ubiquinone -> betaine aldehyde + ubiquinol  (mitochondria)
   Genes: CHDH
   Evidence: PMID 1218095, 9630673, 34428349

51. p-cumic alcohol:NAD+ oxidoreductase, EC 1.2.1.8
   betaine aldehyde + H2O + NAD+ -> betaine + 2 H+ + NADH  (mitochondria)
   Genes: ALDH7A1
   Rhea 15305; KEGG R02565; MetaNetX MNXR96237

52. ATP:L-homoserine O-phosphotransferase, EC 2.7.1.39
   ATP + homoserine -> ADP + H+ + O-phospho-L-homoserine  (cytosol)
   Rhea 13985; KEGG R01771; MetaNetX MNXR100737

53. O-phospho-L-homoserine phosphate-lyase (adding water, EC 4.2.3.1
   H2O + O-phospho-L-homoserine -> Pi + threonine  (cytosol)
   Genes: THNSL1
   Rhea 10840; KEGG R01466; MetaNetX MNXR104846

54. L-threonine acetaldehyde-lyase (glycine-forming)
   threonine -> acetaldehyde + glycine  (cytosol)
   Rhea 19625; KEGG R00751; MetaNetX MNXR104833

55. L-threonine ammonia-lyase (2-oxobutanoate-forming), EC 4.3.1.19
   threonine -> 2-oxobutyrate + H+ + NH3  (cytosol)
   Genes: SDS or SDSL
   Rhea 22108; KEGG R00996; MetaNetX MNXR104714

56. 2-oxobutyrate oxidation
   2-oxobutyrate + CoA + NAD+ -> CO2 + NADH + propanoyl-CoA  (cytosol)
   Rhea 33223; MetaNetX MNXR188557

57. Tetrahydrofolate:L-glutamate gamma-ligase (ADP-forming), EC 6.3.2.17
   6 ATP + 6 glutamate + THF -> 6 ADP + 6 H+ + 6 Pi + THF-hexaglutamate  (cytosol)
   Genes: FPGS
   Evidence: PMID 16859665, 2645826, 2695555, 7027025, 7142207
   KEGG R00942; MetaNetX MNXR105464

58. tetrahydropteroyl-poly-gamma-glutamate gamma-glutamylhydrolase, EC 3.4.19.9
   6 H2O + THF-hexaglutamate -> 6 glutamate + THF  (cytosol)
   Genes: GGH
   Evidence: PMID 12909365, 16859665, 17171578
   Rhea 56784; KEGG R04242; MetaNetX MNXR105465

59. glycolate:NADP+ oxidoreductase, EC 1.1.1.79, 1.1.1.81
   glyoxalate + H+ + NADPH <-> glycolate + NADP+  (cytosol)
   Genes: GRHPR
   Rhea 10992; KEGG R00465; MetaNetX MNXR100332

60. glycolate:oxygen 2-oxidoreductase, EC 1.1.3.15
   glycolate + O2 -> glyoxalate + H2O2  (cytosol)
   Genes: HAO1
   Rhea 25311; KEGG R00475; MetaNetX MNXR100338

Subsystem: Glycine, serine and threonine metabolism